One subsystem of Model Exported from COBRA Toolbox (emilpaulitz/PCM), a genome-scale metabolic model of an organism or community that the file does not name: 4 reactions and 2 genes.

1. L-Phenylalanine:2-oxoglutarate aminotransferase, EC 2.6.1.1, 2.6.1.9
   alpha-Ketoglutarate, 2-Oxoglutarate + Phenylalanine + 0.0205236 prot_G00554 -> Glutamate + Phenylpyruvate  (chloroplast)
   Genes: ATBla_1_2G22170

2. L-Phenylalanine:2-oxoglutarate aminotransferase (reversible), EC 2.6.1.1, 2.6.1.9
   Glutamate + Phenylpyruvate + 0.0205236 prot_G00554 -> alpha-Ketoglutarate, 2-Oxoglutarate + Phenylalanine  (chloroplast)
   Genes: ATBla_1_2G22170

3. L-Phenylalanine:2-oxoglutarate aminotransferase, EC 2.6.1.1, 2.6.1.9
   alpha-Ketoglutarate, 2-Oxoglutarate + Phenylalanine + 0.0206248 prot_G01176 -> Glutamate + Phenylpyruvate  (chloroplast)
   Genes: ATBla_1_4G38830

4. L-Phenylalanine:2-oxoglutarate aminotransferase (reversible), EC 2.6.1.1, 2.6.1.9
   Glutamate + Phenylpyruvate + 0.0206248 prot_G01176 -> alpha-Ketoglutarate, 2-Oxoglutarate + Phenylalanine  (chloroplast)
   Genes: ATBla_1_4G38830

Subsystem: MetaCyc:L-phenylalanine degradation III